A KEGG organism pathway
Organism: Streptomyces sp. JL1001 (Prokaryotes > Bacteria > Actinomycetota > Streptomyces)
Projected from a reference pathway through KEGG orthologs, so not all of it need apply to this organism.
Only part of this genome's gene assignments is listed here.

[Reactions]
- Acetyl-CoA <=> Acetyl phosphate. Acetyl-CoA + Orthophosphate <=> CoA + Acetyl phosphate (R00230, EC 2.3.1.8). Catalysed by phosphate acetyltransferase: pta (R1Y80_26380).
- L-Cysteate => Taurine. L-Cysteate <=> Taurine + CO2 (R01682, EC 4.1.1.15). Catalysed by glutamate decarboxylase: R1Y80_16105.
- Taurine => 5-L-Glutamyl-taurine. (5-L-Glutamyl)-peptide + Taurine <=> Peptide + 5-L-Glutamyl-taurine (R01687, EC 2.3.2.2). Catalysed by gamma-glutamyltranspeptidase / glutathione hydrolase: ggt (R1Y80_31105).
- 3-Sulfino-L-alanine => Hypotaurine. 3-Sulfino-L-alanine <=> Hypotaurine + CO2 (R02466, EC 4.1.1.15). Catalysed by glutamate decarboxylase: R1Y80_16105.

The pathway described above: Taurine and hypotaurine metabolism - Streptomyces sp. JL1001
KEGG pathway stpj00430
Class: Metabolism > Metabolism of other amino acids

[Modules complete in this genome]
- Phosphate acetyltransferase-acetate kinase pathway, acetyl-CoA => acetate (M00579)
